One subsystem of Path2Models BMID000000140870, a genome-scale metabolic model of Yersinia pestis (strain D106004): 6 reactions and 8 genes.
The model assigns no subsystems; reactions are grouped by the KEGG pathway of their KEGG reaction, so a group may be only a fragment of its pathway. Arrows are two-way because the pipeline did not curate directions.

1. Taurine, 2-oxoglutarate:O2 oxidoreductase (sulfite-forming), EC 1.14.11.17
   CO(2) + ammonioacetaldehyde + succinate(2-) + HSO(3)(-) <=> 2-oxoglutarate + taurine + dioxygen  (intracellular)
   Genes: YPD4_0162
   KEGG R05320

2. L-glutamate:NAD+ oxidoreductase (deaminating), EC 1.4.1.2, 1.4.1.3, 1.4.1.4
   H2O + NAD(+) + L-glutamate <=> H(+) + NADH(2-) + NH4(+) + 2-oxoglutarate  (intracellular)
   Genes: YPD4_3493 or YPD4_3199 or YPD4_3200
   KEGG R00243

3. L-Alanine:NAD+ oxidoreductase (deaminating), EC 1.4.1.1
   H2O + L-alanine zwitterion + NAD(+) <=> H(+) + NADH(2-) + NH4(+) + pyruvate  (intracellular)
   Genes: YPD4_2454
   KEGG R00396

4. (5-L-glutamyl)-peptide:taurine 5-glutamyltransferase, EC 2.3.2.2
   taurine + (5-L-Glutamyl)-peptide <=> a peptide + 5-Glutamyl-taurine  (intracellular)
   Genes: YPD4_2802
   KEGG R01687

5. acetyl-CoA:phosphate acetyltransferase, EC 2.3.1.8
   CoA + acetyl phosphate(2-) <=> acetyl-CoA(4-) + phosphate  (intracellular)
   Genes: YPD4_2447
   KEGG R00230

6. ATP:acetate phosphotransferase, EC 2.7.2.1, 2.7.2.15
   acetyl phosphate(2-) + ADP <=> acetate + ATP  (intracellular)
   Genes: YPD4_2448
   KEGG R00315

Genes: YPD4_0162, YPD4_2447, YPD4_2802, YPD4_2448, YPD4_3493, YPD4_3199, YPD4_3200, YPD4_2454

Subsystem: Taurine and hypotaurine metabolism